One subsystem of SRR9220699.asm1 (Gibbons-Lab/2021_microbiome_course_data), a genome-scale metabolic model of an organism or community that the file does not name: 199 reactions and 192 genes (part 1 of 2).
The model file names no subsystems; reactions are grouped by the subsystem or pathway that their identifiers have in BiGG, VMH, KEGG or MetaCyc, so a group may be only a fragment of its pathway.

reaction | equation | compartment | EC | gene rule | PMID
2 hydroxy 3 methylbutanoate transport | 2 hydroxy 3 methyl butanoate [cytosol] + H+ [cytosol] -> 2 hydroxy 3 methyl butanoate [extracellular space] + H+ [extracellular space] | several | - | - | -
2 hydroxy 3 methylpentanoate transport | 2 hydroxy 3 methyl pentanoate [cytosol] + H+ [cytosol] -> 2 hydroxy 3 methyl pentanoate [extracellular space] + H+ [extracellular space] | several | - | - | -
2  hydroxymethyl phenol transport inout via proton symport | 2 Hydroxymethyl phenol [extracellular space] + H+ [extracellular space] <-> 2 Hydroxymethyl phenol [cytosol] + H+ [cytosol] | several | - | - | -
2 Phosphoglycolate transport inout via proton symport | 2-Phosphoglycolate [extracellular space] + H+ [extracellular space] <-> 2-Phosphoglycolate [cytosol] + H+ [cytosol] | several | - | - | -
3  CMP transport in via proton symport | 3 CMP [extracellular space] + H+ [extracellular space] -> 3 CMP [cytosol] + H+ [cytosol] | several | - | - | -
3 methylbutanoic acid transport H symport | 3 methylbutanoic acid [cytosol] + H+ [cytosol] <-> 3 methylbutanoic acid [extracellular space] + H+ [extracellular space] | several | - | - | -
3  UMP transport in via proton symport | 3 UMP [extracellular space] + H+ [extracellular space] -> 3 UMP [cytosol] + H+ [cytosol] | several | - | - | -
MNXR68734 | 4-Hydroxy-benzyl alcohol [extracellular space] <-> 4-Hydroxy-benzyl alcohol [cytosol] | several | - | - | -
Trans-4-Hydroxy-L-proline transport (transport mechanism unknown - evidence from biolog data) | Trans 4 Hydroxy L proline [extracellular space] <-> Trans 4 Hydroxy L proline [cytosol] | several | - | - | -
N-Acetyl-D-glucosamine transport via PEP:Pyr PTS | N-Acetyl-D-glucosamine [extracellular space] + Phosphoenolpyruvate [cytosol] -> N-Acetyl-D-glucosamine 6-phosphate [cytosol] + Pyruvate [cytosol] | several | - | k141_54_38 or (k141_61_126 and k141_61_127) or (k141_115_58 and k141_61_126 and k141_61_127) | -
Galactose transport via PTS | D-Galactose [extracellular space] + Phosphoenolpyruvate [cytosol] <-> D-Galactose 6-phosphate [cytosol] + Pyruvate [cytosol] | several | - | k141_61_126 and k141_61_127 and k141_66_82 and k141_66_83 | -
Lactose transport via PEP:Pyr PTS | Lactose [extracellular space] + Phosphoenolpyruvate [cytosol] <-> Lactose-6-phosphate [cytosol] + Pyruvate [cytosol] | several | - | k141_66_82 and k141_66_83 | -
Adenosine transport in via proton symport | Adenosine [extracellular space] + H+ [extracellular space] -> Adenosine [cytosol] + H+ [cytosol] | several | - | k141_81_26 | -
Dipeptide transport via ABC system ala-gln | Ala-Gln [extracellular space] + ATP [cytosol] + H2O [cytosol] -> ADP [cytosol] + Ala-Gln [cytosol] + H+ [cytosol] + Phosphate [cytosol] | several | - | k141_109_13 | -
Dipeptide transport via ABC system ala-gly | L-alanylglycine [extracellular space] + ATP [cytosol] + H2O [cytosol] -> ADP [cytosol] + L-alanylglycine [cytosol] + H+ [cytosol] + Phosphate [cytosol] | several | - | k141_109_13 | -
Dipeptide transport via ABC system ala-his | Ala-His [extracellular space] + ATP [cytosol] + H2O [cytosol] -> ADP [cytosol] + Ala-His [cytosol] + H+ [cytosol] + Phosphate [cytosol] | several | - | k141_109_13 | -
Dipeptide transport via ABC system ala-leu | Ala-Leu [extracellular space] + ATP [cytosol] + H2O [cytosol] -> ADP [cytosol] + Ala-Leu [cytosol] + H+ [cytosol] + Phosphate [cytosol] | several | - | k141_109_13 | -
Dipeptide transport via ABC system ala-thr | Ala-L-Thr-L [extracellular space] + ATP [cytosol] + H2O [cytosol] -> ADP [cytosol] + Ala-L-Thr-L [cytosol] + H+ [cytosol] + Phosphate [cytosol] | several | - | k141_109_13 | -
L-alanine transport via ABC system | L-Alanine [extracellular space] + ATP [cytosol] + H2O [cytosol] -> ADP [cytosol] + L-Alanine [cytosol] + H+ [cytosol] + Phosphate [cytosol] | several | - | k141_106_58 or k141_106_59 or k141_61_104 or k141_61_105 or k141_66_85 or k141_76_8 | -
Arbutin transport via PEPPyr PTS | Arbutin [extracellular space] + Phosphoenolpyruvate [cytosol] -> Arbutin 6-phosphate [cytosol] + Pyruvate [cytosol] | several | - | (k141_50_33 and k141_61_126) or (k141_61_126 and k141_61_127) or (k141_54_38 and k141_61_126 and k141_61_127) | -
L-arabinose transport via ABC system | L-Arabinose [extracellular space] + ATP [cytosol] + H2O [cytosol] -> ADP [cytosol] + L-Arabinose [cytosol] + H+ [cytosol] + Phosphate [cytosol] | several | 3.6.3.17 | k141_51_143 and k141_66_153 | -
L-arabinose transport via proton symport | L-Arabinose [extracellular space] + H+ [extracellular space] -> L-Arabinose [cytosol] + H+ [cytosol] | several | - | k141_51_144 | -
Arginineornithine antiporter | L-Arginine [extracellular space] + L Ornithine [cytosol] <-> L-Arginine [cytosol] + L Ornithine [extracellular space] | several | - | k141_54_90 | -
L-ascorbate transport via PEP:Pyr PTS | L-Ascorbate [extracellular space] + Phosphoenolpyruvate [cytosol] -> L-ascorbate-6-phosphate [cytosol] + Pyruvate [cytosol] | several | - | k141_58_4 and k141_58_5 and k141_61_126 and k141_61_127 | -
Arsenite transport via diffusion (extracellular to cytoplasm) | Arsenite [cytosol] <-> Arsenite [extracellular space] | several | - | - | -
L-aspartate transport via ABC system | L-Aspartate [extracellular space] + ATP [cytosol] + H2O [cytosol] -> ADP [cytosol] + L-Aspartate [cytosol] + H+ [cytosol] + Phosphate [cytosol] | several | 3.6.3.21 | k141_106_58 or k141_106_59 or k141_61_104 or k141_61_105 or k141_66_85 or (k141_112_88 and k141_66_85) or (k141_109_20 and k141_109_22 and k141_109_23) | -
Beta Alanine transport in via proton symport | Beta-Alanine [extracellular space] + H+ [extracellular space] -> Beta-Alanine [cytosol] + H+ [cytosol] | several | - | k141_54_74 | -
Biotin ABC transporter | ATP [cytosol] + Biotin [extracellular space] + H2O [cytosol] -> ADP [cytosol] + Biotin [cytosol] + H+ [cytosol] + Phosphate [cytosol] | several | - | k141_46_24 and k141_46_25 and k141_46_26 | -
Cadmium transport out via ABC system | ATP [cytosol] + Cadmium [cytosol] + H2O [cytosol] -> ADP [cytosol] + Cadmium [extracellular space] + H+ [cytosol] + Phosphate [cytosol] | several | 3.6.3.3, 3.6.3.46 | k141_38_15 or k141_38_20 | -
Cellobiose transport via ATP transporter | ATP [cytosol] + Cellobiose [extracellular space] + H2O [cytosol] -> ADP [cytosol] + Cellobiose [cytosol] + H+ [cytosol] + Phosphate [cytosol] | several | - | k141_46_11 or k141_61_175 | -
Choline sulfate transport in via ABC system | ATP [cytosol] + Choline sulfate [extracellular space] + H2O [cytosol] -> ADP [cytosol] + Choline sulfate [cytosol] + H+ [cytosol] + Phosphate [cytosol] | several | - | k141_112_49 and k141_112_50 and k141_112_51 and k141_112_52 | -
L-carnitine transport via ABC system | ATP [cytosol] + L-Carnitine [extracellular space] + H2O [cytosol] -> ADP [cytosol] + L-Carnitine [cytosol] + H+ [cytosol] + Phosphate [cytosol] | several | - | (k141_112_49 and k141_112_52) or (k141_112_49 and k141_112_50 and k141_112_51 and k141_112_52) | -
L-cysteine transport via ABC system | ATP [cytosol] + L-Cysteine [extracellular space] + H2O [cytosol] -> ADP [cytosol] + L-Cysteine [cytosol] + H+ [cytosol] + Phosphate [cytosol] | several | 3.6.3.21 | k141_106_58 or k141_106_59 or k141_61_104 or k141_61_105 or k141_66_85 or (k141_106_57 and k141_112_89 and k141_66_86) | -
Cytidine transport in via proton symport | Cytidine [extracellular space] + H+ [extracellular space] -> Cytidine [cytosol] + H+ [cytosol] | several | - | k141_81_26 | -
D-alanine transport via proton symport | D-Alanine [extracellular space] + H+ [extracellular space] -> D-Alanine [cytosol] + H+ [cytosol] | several | - | k141_106_116 | -
Dodecanoate transport via proton symport | Dodecanoate (n-C12:0) [periplasm] + H+ [periplasm] -> Dodecanoate (n-C12:0) [cytosol] + H+ [cytosol] | several | - | - | -
Dextrin transport in via proton symport | Dextrin [extracellular space] + H+ [extracellular space] -> Dextrin [cytosol] + H+ [cytosol] | several | - | - | -
Dihydroxyacetone transport via facilitated diffusion | Dihydroxyacetone [extracellular space] <-> Dihydroxyacetone [cytosol] | several | - | k141_21_3 | -
Dipeptide transport via ABC system  ala asp | Ala L asp L [extracellular space] + ATP [cytosol] + H2O [cytosol] -> ADP [cytosol] + Ala L asp L [cytosol] + H+ [cytosol] + Phosphate [cytosol] | several | - | k141_109_13 or (k141_106_45 and k141_106_46 and k141_106_47 and k141_106_49) | -
Dipeptide transport via ABC system  gly glu | ATP [cytosol] + Gly glu L [extracellular space] + H2O [cytosol] -> ADP [cytosol] + Gly glu L [cytosol] + H+ [cytosol] + Phosphate [cytosol] | several | - | k141_109_13 or (k141_106_45 and k141_106_46 and k141_106_47 and k141_106_49) | -
Dipeptide transport via ABC system  met ala | ATP [cytosol] + H2O [cytosol] + Met L ala L C8H16N2O3S [extracellular space] -> ADP [cytosol] + H+ [cytosol] + Met L ala L C8H16N2O3S [cytosol] + Phosphate [cytosol] | several | - | k141_109_13 or (k141_106_45 and k141_106_46 and k141_106_47 and k141_106_49) | -
Dipeptide transport via ABC system  gly asp | ATP [cytosol] + Gly asp L [extracellular space] + H2O [cytosol] -> ADP [cytosol] + Gly asp L [cytosol] + H+ [cytosol] + Phosphate [cytosol] | several | - | k141_109_13 or (k141_106_45 and k141_106_46 and k141_106_47 and k141_106_49) | -
Dipeptide transport via ABC system  gly pro L | ATP [cytosol] + Gly pro L C7H12N2O3 [extracellular space] + H2O [cytosol] -> ADP [cytosol] + Gly pro L C7H12N2O3 [cytosol] + H+ [cytosol] + Phosphate [cytosol] | several | - | k141_109_13 or (k141_106_45 and k141_106_46 and k141_106_47 and k141_106_49) | -
Dipeptide transport via ABC system  cgly | ATP [cytosol] + Cys Gly [extracellular space] + H2O [cytosol] -> ADP [cytosol] + Cys Gly [cytosol] + H+ [cytosol] + Phosphate [cytosol] | several | - | k141_109_13 or (k141_106_45 and k141_106_46 and k141_106_47 and k141_106_49) | -
Dipeptide transport via ABC system  ala glu | Ala L glu L [extracellular space] + ATP [cytosol] + H2O [cytosol] -> ADP [cytosol] + Ala L glu L [cytosol] + H+ [cytosol] + Phosphate [cytosol] | several | - | k141_109_13 or (k141_106_45 and k141_106_46 and k141_106_47 and k141_106_49) | -
Dipeptide transport via ABC system  gly asn | ATP [cytosol] + Gly asn L [extracellular space] + H2O [cytosol] -> ADP [cytosol] + Gly asn L [cytosol] + H+ [cytosol] + Phosphate [cytosol] | several | - | k141_109_13 or (k141_106_45 and k141_106_46 and k141_106_47 and k141_106_49) | -
5-Deoxy-D-ribose transport by diffusion | 5'-deoxyribose [cytosol] -> 5'-deoxyribose [extracellular space] | several | - | - | -
D-serine transport via proton symport | H+ [extracellular space] + D-Serine [extracellular space] -> H+ [cytosol] + D-Serine [cytosol] | several | - | k141_106_116 | -
1-deoxy-d-xyluose transport | 1-deoxy-D-xylulose [extracellular space] <-> 1-deoxy-D-xylulose [periplasm] | several | - | - | -
Ethanolamine transport inout via proton symport | Ethanolamine [extracellular space] + H+ [extracellular space] -> Ethanolamine [cytosol] + H+ [cytosol] | several | - | k141_54_25 | -
Iron (II) transport via ABC system | ATP [cytosol] + Fe2+ [extracellular space] + H2O [cytosol] -> ADP [cytosol] + Fe2+ [cytosol] + H+ [cytosol] + Phosphate [cytosol] | several | - | k141_112_123 or k141_112_124 or k141_112_125 or k141_112_126 or k141_119_99 or k141_65_10 or (k141_112_123 and k141_117_83 and k141_117_84) or (k141_117_82 and k141_117_83 and k141_117_84) or (k141_112_123 and k141_117_82 and k141_117_83 and k141_117_84) | -
Iron transport from ferric-dicitrate via ABC system | ATP [cytosol] + Fe(III)dicitrate [extracellular space] + H2O [cytosol] -> ADP [cytosol] + 2 Citrate [cytosol] + Iron (Fe3+) [cytosol] + H+ [cytosol] + Phosphate [cytosol] | several | - | k141_117_83 and k141_117_84 | -
Citrate transport via acetate antiport | Acetate [extracellular space] + Citrate [cytosol] -> Acetate [cytosol] + Citrate [extracellular space] | several | - | k141_74_44 | -
Citrate transport in via Mg complex | Citrate [extracellular space] + H+ [extracellular space] + Magnesium [extracellular space] -> Citrate [cytosol] + H+ [cytosol] + Magnesium [cytosol] | several | - | k141_101_29 | -
Magnesium transport in/out via permease (no H+) | Magnesium [cytosol] <-> Magnesium [extracellular space] | several | - | k141_58_16 or k141_58_58 or k141_61_155 or k141_61_225 or k141_84_43 | -
Isocitrate transport in via Mg complex | H+ [extracellular space] + Isocitrate [extracellular space] + Magnesium [extracellular space] -> H+ [cytosol] + Isocitrate [cytosol] + Magnesium [cytosol] | several | - | k141_101_29 | -
Magnesium transport via ABC system | ATP [cytosol] + H2O [cytosol] + Magnesium [extracellular space] -> ADP [cytosol] + H+ [cytosol] + Magnesium [cytosol] + Phosphate [cytosol] | several | 3.6.3.2 | k141_54_59 or k141_61_225 | -
Citrate transport in via Mn complex | Citrate [extracellular space] + H+ [extracellular space] + Manganese [extracellular space] -> Citrate [cytosol] + H+ [cytosol] + Manganese [cytosol] | several | - | k141_101_29 | -
T0034b | ATP [cytosol] + H2O [cytosol] + Manganese [cytosol] -> ADP [cytosol] + H+ [cytosol] + Manganese [extracellular space] + Phosphate [cytosol] | several | 3.6.3.35 | k141_106_114 | -
Manganese transport via ABC system | ATP [cytosol] + H2O [cytosol] + Manganese [extracellular space] -> ADP [cytosol] + H+ [cytosol] + Manganese [cytosol] + Phosphate [cytosol] | several | 3.6.3.35 | k141_66_88 or (k141_106_114 and k141_106_115) or (k141_106_114 and k141_77_66) or (k141_106_113 and k141_106_114 and k141_106_115) | -
Mn2t | 2 H+ [extracellular space] + Manganese [cytosol] -> 2 H+ [cytosol] + Manganese [extracellular space] | several | - | k141_65_30 | -
Manganese transport in via proton symport | H+ [extracellular space] + Manganese [extracellular space] -> H+ [cytosol] + Manganese [cytosol] | several | - | k141_65_30 | -
Citrate transport in via Ni complex | Citrate [extracellular space] + H+ [extracellular space] + Nickel [extracellular space] -> Citrate [cytosol] + H+ [cytosol] + Nickel [cytosol] | several | - | k141_101_29 | -
Citrate transport in via Co complex | Citrate [extracellular space] + Co2+ [extracellular space] + H+ [extracellular space] -> Citrate [cytosol] + Co2+ [cytosol] + H+ [cytosol] | several | - | k141_101_29 | -
Cobalt (Co+2) transport via diffusion (extracellular to cytoplasm) | Co2+ [cytosol] <-> Co2+ [extracellular space] | several | - | k141_61_225 or k141_84_43 | -
Cobalt transport via ABC system | ATP [cytosol] + Co2+ [extracellular space] + H2O [cytosol] -> ADP [cytosol] + Co2+ [cytosol] + H+ [cytosol] + Phosphate [cytosol] | several | - | k141_46_25 or k141_74_62 or (k141_46_24 and k141_46_25 and k141_46_26) | -
Citrate transport in via Ca complex | Calcium [extracellular space] + Citrate [extracellular space] + H+ [extracellular space] -> Calcium [cytosol] + Citrate [cytosol] + H+ [cytosol] | several | - | k141_101_29 | -
Calcium efflux  via ABC system | ATP [cytosol] + Calcium [cytosol] + H2O [cytosol] -> ADP [cytosol] + Calcium [extracellular space] + H+ [cytosol] + Phosphate [cytosol] | several | 3.6.3.8 | k141_112_47 or k141_49_69 or k141_51_114 | -
Citrate transport in via Zn complex | Citrate [extracellular space] + H+ [extracellular space] + Zinc [extracellular space] -> Citrate [cytosol] + H+ [cytosol] + Zinc [cytosol] | several | - | k141_101_29 | -
Iron  III  dicitrate transport via ABC system | ATP [cytosol] + 2 Citrate [extracellular space] + Iron (Fe3+) [extracellular space] + H2O [cytosol] -> ADP [cytosol] + 2 Citrate [cytosol] + Iron (Fe3+) [cytosol] + H+ [cytosol] + Phosphate [cytosol] | several | - | k141_117_84 or (k141_112_126 and k141_49_4) or (k141_18_53 and k141_18_55) or (k141_18_53 and k141_77_66) | -
Iron (III) transport via ABC system | ATP [cytosol] + Iron (Fe3+) [extracellular space] + H2O [cytosol] -> ADP [cytosol] + Iron (Fe3+) [cytosol] + H+ [cytosol] + Phosphate [cytosol] | several | 3.6.3.30 | k141_117_82 or k141_18_53 or k141_18_55 or k141_58_39 or (k141_18_53 and k141_18_55) | -
D-fructose transport via PEP:Pyr PTS | D-Fructose [extracellular space] + Phosphoenolpyruvate [cytosol] -> D-Fructose 1-phosphate [cytosol] + Pyruvate [cytosol] | several | - | k141_61_242 or k141_66_111 or (k141_110_5 and k141_98_38) or (k141_14_64 and k141_58_5) or (k141_58_63 and k141_58_92 and k141_58_93) or (k141_58_91 and k141_58_92 and k141_58_93) or (k141_58_92 and k141_58_93 and k141_61_243) or (k141_58_92 and k141_61_240 and k141_61_242) or (k141_61_126 and k141_61_127 and k141_61_240) or (k141_61_126 and k141_61_127 and k141_61_241) or (k141_61_126 and k141_61_127 and k141_61_242) or (k141_61_126 and k141_61_127 and k141_66_111) or (k141_61_126 and k141_61_127 and k141_61_240 and k141_61_241 and k141_61_242 and k141_61_243) | -
L-Fucose transport (transport mechanism unknown - evidence from biolog data) | L-Fucose [extracellular space] <-> L-Fucose [cytosol] | several | - | - | -
Fumarate reversible transport via symport | Fumarate [extracellular space] + H+ [extracellular space] -> Fumarate [cytosol] + H+ [cytosol] | several | - | k141_66_163 | -
D-Galactarate transport (transport mechanism unknown - evidence from biolog data) | D-Galactarate [extracellular space] <-> D-Galactarate [cytosol] | several | - | - | -
Galactitol transport via PEP:Pyr PTS | Galactitol [extracellular space] + Phosphoenolpyruvate [cytosol] -> Galactitol 1-phosphate [cytosol] + Pyruvate [cytosol] | several | - | (k141_61_126 and k141_61_127) or (k141_119_31 and k141_119_32 and k141_119_33) or (k141_119_31 and k141_119_32 and k141_21_28) or (k141_119_32 and k141_119_33 and k141_61_126 and k141_61_127) | -
D-galactose transport via ABC system | ATP [cytosol] + D-Galactose [extracellular space] + H2O [cytosol] -> ADP [cytosol] + D-Galactose [cytosol] + H+ [cytosol] + Phosphate [cytosol] | several | 3.6.3.17 | k141_76_5 or (k141_18_14 and k141_51_144) | -
D-glucosamine transport via PEP:Pyr PTS | D-Glucosamine [extracellular space] + Phosphoenolpyruvate [cytosol] -> D-Glucosamine 6-phosphate [cytosol] + Pyruvate [cytosol] | several | - | k141_54_38 or k141_59_23 or k141_65_25 or (k141_61_126 and k141_61_127) or (k141_115_58 and k141_61_126 and k141_61_127) | -
D gluconate transport via proton symport | D Gluconate [extracellular space] + H+ [extracellular space] -> D Gluconate [cytosol] + H+ [cytosol] | several | - | - | -
D-glucuronate transport via proton symport, reversible | D-Glucuronate [extracellular space] + H+ [extracellular space] -> D-Glucuronate [cytosol] + H+ [cytosol] | several | - | k141_54_34 | -
D-glucose transport via ABC system | ATP [cytosol] + D-Glucose [extracellular space] + H2O [cytosol] -> ADP [cytosol] + D-Glucose [cytosol] + H+ [cytosol] + Phosphate [cytosol] | several | 3.6.3.17 | (k141_18_14 and k141_51_144) or (k141_81_15 and k141_98_112) or (k141_106_32 and k141_119_39 and k141_18_67) or (k141_106_32 and k141_51_144 and k141_51_145 and k141_58_119) | -
D-glucose transport via PEP:Pyr PTS | D-Glucose [extracellular space] + Phosphoenolpyruvate [cytosol] -> D-Glucose 6-phosphate [cytosol] + Pyruvate [cytosol] | several | - | k141_14_54 or k141_65_25 or (k141_14_54 and k141_18_9) or (k141_115_58 and k141_61_126 and k141_61_127) or (k141_61_126 and k141_61_127 and k141_61_240) or (k141_61_126 and k141_61_127 and k141_61_241) or (k141_61_126 and k141_61_127 and k141_61_242) or (k141_106_99 and k141_115_58 and k141_61_126 and k141_61_127) or (k141_115_58 and k141_18_9 and k141_61_126 and k141_61_127) | -
L-glutamine transport via ABC system | ATP [cytosol] + L-Glutamine [extracellular space] + H2O [cytosol] -> ADP [cytosol] + L-Glutamine [cytosol] + H+ [cytosol] + Phosphate [cytosol] | several | 3.6.3.21 | k141_106_58 or k141_106_59 or k141_115_15 or k141_61_104 or k141_61_105 or k141_66_85 or (k141_106_11 and k141_106_59) or (k141_109_21 and k141_115_15) or (k141_66_85 and k141_66_86) or (k141_109_20 and k141_109_21 and k141_109_22 and k141_109_23) | -
L-glutamate transport via ABC system | ATP [cytosol] + L-Glutamate [extracellular space] + H2O [cytosol] -> ADP [cytosol] + L-Glutamate [cytosol] + H+ [cytosol] + Phosphate [cytosol] | several | 3.6.3.21 | k141_106_58 or k141_106_59 or k141_61_104 or k141_61_105 or k141_66_85 or (k141_112_88 and k141_66_85) or (k141_61_104 and k141_61_105) or (k141_109_20 and k141_109_22 and k141_109_23) | -
L glutamate transport via proton symport  reversible | L-Glutamate [extracellular space] + H+ [extracellular space] -> L-Glutamate [cytosol] + H+ [cytosol] | several | - | k141_66_163 | -
Na+/glutamate symport | L-Glutamate [extracellular space] + Sodium [extracellular space] -> L-Glutamate [cytosol] + Sodium [cytosol] | several | - | k141_66_163 | -
Glycine betaine transport via ABC system | ATP [cytosol] + Glycine betaine [extracellular space] + H2O [cytosol] -> ADP [cytosol] + Glycine betaine [cytosol] + H+ [cytosol] + Phosphate [cytosol] | several | - | k141_51_7 or (k141_112_49 and k141_112_52) or (k141_112_49 and k141_51_8) or (k141_51_7 and k141_51_8) or (k141_58_81 and k141_58_82) or (k141_112_49 and k141_112_50 and k141_112_51 and k141_112_52) | -
Sn-Glycerol 3-phosphate transport via ABC system | ATP [cytosol] + Glycerol 3-phosphate [extracellular space] + H2O [cytosol] -> ADP [cytosol] + Glycerol 3-phosphate [cytosol] + H+ [cytosol] + Phosphate [cytosol] | several | 3.6.3.20 | (k141_106_32 and k141_51_143 and k141_51_144) or (k141_119_39 and k141_66_154 and k141_98_114) | -
Gly-Cys ABC transporters | ATP [cytosol] + Gly-Cys [extracellular space] + H2O [cytosol] -> ADP [cytosol] + Gly-Cys [cytosol] + Phosphate [cytosol] | several | - | k141_109_13 | -
Dipeptide transport via ABC system gly-gln | ATP [cytosol] + Gly-Gln [extracellular space] + H2O [cytosol] -> ADP [cytosol] + Gly-Gln [cytosol] + H+ [cytosol] + Phosphate [cytosol] | several | - | k141_109_13 | -
Tripeptide transport | ATP [cytosol] + Glycine-glycine-glutamine tripeptide [extracellular space] + H2O [cytosol] -> ADP [cytosol] + Glycine-glycine-glutamine tripeptide [cytosol] + H+ [cytosol] + Phosphate [cytosol] | several | - | k141_109_13 | -
Gly-Leu ABC transporters | ATP [cytosol] + Gly-Leu [extracellular space] + H2O [cytosol] -> ADP [cytosol] + Gly-Leu [cytosol] + Phosphate [cytosol] | several | - | k141_109_13 | -
Dipeptide transport via ABC system gly-met | ATP [cytosol] + Gly-Met [extracellular space] + H2O [cytosol] -> ADP [cytosol] + Gly-Met [cytosol] + H+ [cytosol] + Phosphate [cytosol] | several | - | k141_109_13 | -
Gly-Phe ABC transporters | ATP [cytosol] + Gly-Phe [extracellular space] + H2O [cytosol] -> ADP [cytosol] + Gly-Phe [cytosol] + Phosphate [cytosol] | several | - | k141_109_13 | -
Gly-Try ABC transporters | ATP [cytosol] + Gly-Tyr [extracellular space] + H2O [cytosol] -> ADP [cytosol] + Gly-Tyr [cytosol] + Phosphate [cytosol] | several | - | k141_109_13 | -
Glycine transport via ABC system | ATP [cytosol] + Glycine [periplasm] + H2O [cytosol] -> ADP [cytosol] + Glycine [cytosol] + H+ [cytosol] + Phosphate [cytosol] | several | - | k141_74_19 or (k141_106_59 and k141_66_85) | -
Glutathione transport | ATP [cytosol] + Reduced glutathione [extracellular space] + H2O [cytosol] -> ADP [cytosol] + Reduced glutathione [cytosol] + H+ [cytosol] + Phosphate [cytosol] | several | - | k141_46_13 or k141_46_15 or (k141_112_89 and k141_66_86) or (k141_66_85 and k141_66_86) | -
H2s transport (diffusion) | Hydrogen sulfide [cytosol] <-> Hydrogen sulfide [extracellular space] | several | - | none (spontaneous) | -
Bicarbonate transport via ABC | ATP [cytosol] + H2O [cytosol] + Bicarbonate [extracellular space] -> ADP [cytosol] + H+ [cytosol] + Bicarbonate [cytosol] + Phosphate [cytosol] | several | - | k141_51_117 | -
Heme transport via ABC system | ATP [cytosol] + H2O [cytosol] + Protoheme [extracellular space] -> ADP [cytosol] + H+ [cytosol] + Protoheme [cytosol] + Phosphate [cytosol] | several | 3.6.3.41 | k141_117_83 or (k141_117_83 and k141_117_84) | -
Hexanesulfonate transport via ABC system | ATP [cytosol] + H2O [cytosol] + Hexanesulfonate [extracellular space] -> ADP [cytosol] + H+ [cytosol] + Hexanesulfonate [cytosol] + Phosphate [cytosol] | several | - | k141_51_117 | -
L-histidine transport via ABC system | ATP [cytosol] + H2O [cytosol] + L-Histidine [extracellular space] -> ADP [cytosol] + H+ [cytosol] + L-Histidine [cytosol] + Phosphate [cytosol] | several | 3.6.3.21 | k141_106_58 or k141_106_59 or k141_109_21 or k141_112_89 or k141_61_104 or k141_61_105 or k141_66_85 | -
Hydroxymethl pyrimidine phosphate ABC transport | 4-Amino-5-hydroxymethyl-2-methylpyrimidine [extracellular space] + ATP [cytosol] + H2O [cytosol] -> 4-Amino-5-hydroxymethyl-2-methylpyrimidine [cytosol] + ADP [cytosol] + H+ [cytosol] + Phosphate [cytosol] | several | - | k141_58_32 | -

Subsystem: Transport